Histidine Degradation in Idiomarina loihiensis L2TR
Subsystem of Idiomarina_loihiensis_L2TR_SEED_model (yw595/SEED), a genome-scale metabolic model of Idiomarina loihiensis L2TR. It holds 4 reactions and 4 genes.

- L-Histidine → NH3 + Urocanate in the cytosol. L-Histidine ammonia-lyase (EC 4.3.1.3), encoded by peg.2437.
- 4-Imidazolone-5-propanoate ⇌ H2O + Urocanate in the cytosol. 4,5-Dihydro-4-oxo-5-imidazolepropanoate hydro-lyase (EC 4.2.1.49), encoded by peg.2438.
- L-Glutamate + Formamide → H2O + N-Formimino-L-glutamate in the cytosol. N-Formimino-L-glutamate formiminohydrolase (EC 3.5.3.8), encoded by peg.2441.
- H2O + 4-Imidazolone-5-propanoate → N-Formimino-L-glutamate in the cytosol. 4-imidazolone-5-propanoate amidohydrolase (EC 3.5.2.7), encoded by peg.2440.